One subsystem of Path2Models BMID000000140968, a genome-scale metabolic model of Escherichia coli (strain 55989 / EAEC): 14 reactions and 25 genes.
The model assigns no subsystems; reactions are grouped by the KEGG pathway of their KEGG reaction, so a group may be only a fragment of its pathway. Arrows are two-way because the pipeline did not curate directions.

- H(+) + UDP-N-acetylmuramoyl-L-alanyl-D-glutamyl-6-carboxy-L-lysyl-D-alanyl-D-alanine + ADP + phosphate ⇌ UDP-N-acetylmuramoyl-L-alanyl-D-gamma-glutamyl-meso-2,6-diaminoheptanedioate(4-) + ATP + D-alanyl-D-alanine in the intracellular. UDP-N-acetylmuramoyl-L-alanyl-D-glutamyl-meso-2,6-diaminoheptanedioate:D-alanyl-D-alanine ligase(ADP-forming) (EC 6.3.2.10, 6.3.2.15), encoded by EC55989_0082 or MetaCyc_GJOM_86_MONOMER.
- H(+) + D-alanyl-D-alanine + ADP + phosphate ⇌ 2 D-alanine zwitterion + ATP in the intracellular. D-alanine:D-alanine ligase (ADP-forming) (EC 6.3.2.4), encoded by EC55989_0088 or EC55989_0386 or MetaCyc_GJOM_92_MONOMER or MetaCyc_GJOM_390_MONOMER.
- H(+) + ADP + UDP-N-acetyl-alpha-D-muramoyl-L-alanyl-gamma-D-glutamyl-L-lysyl-D-alanyl-D-alanine + phosphate ⇌ ATP + D-alanyl-D-alanine + UDP-N-acetylmuramoyl-L-alanyl-D-gamma-glutamyl-L-lysine(3-) in the intracellular. UDP-N-acetylmuramoyl-L-alanyl-D-glutamyl-L-lysine:alanyl-D-alanine ligase (ADP-forming) (EC 6.3.2.10), encoded by EC55989_0082.
- H(+) + UDP-N-acetylmuramoyl-L-alanyl-D-gamma-glutamyl-meso-2,6-diaminoheptanedioate(4-) + ADP + phosphate ⇌ ATP + meso-2,6-diaminopimelic acid dizwitterion + UDP-N-acetylmuramoyl-L-alanyl-D-glutamate(4-) in the intracellular. UDP-N-acetylmuramoyl-L-alanyl-D-glutamate:(L)-meso-2,6-diaminoheptanedioate gamma-ligase (ADP-forming) (EC 6.3.2.13), encoded by EC55989_0081 or MetaCyc_GJOM_85_MONOMER.
- H(+) + ADP + phosphate + UDP-N-acetylmuramoyl-L-alanyl-D-glutamate(4-) ⇌ UDP-N-acetylmuramoyl-L-alaninate(3-) + ATP + D-glutamate in the intracellular. UDP-N-acetylmuramoyl-L-alanine:D-glutamate ligase(ADP-forming) (EC 6.3.2.9), encoded by EC55989_0084 or MetaCyc_GJOM_88_MONOMER.
- H(+) + UDP-N-acetylmuramoyl-L-alaninate(3-) + ADP + phosphate ⇌ ATP + L-alanine zwitterion + UDP-N-acetyl-alpha-D-muramate in the intracellular. UDP-N-acetylmuramate:L-alanine ligase (ADP-forming) (EC 6.3.2.8), encoded by EC55989_0087 or MetaCyc_GJOM_91_MONOMER.
- H(+) + NADH(2-) + UDP-N-acetyl-3-O-(1-carboxylatovinyl)-alpha-D-glucosamine ⇌ UDP-N-acetyl-alpha-D-muramate + NAD(+) in the intracellular. UDP-N-acetylmuramate:NADP+ oxidoreductase (EC 1.1.1.158), encoded by EC55989_4458.
- H(+) + UDP-N-acetyl-3-O-(1-carboxylatovinyl)-alpha-D-glucosamine + NADPH ⇌ NADP(+) + UDP-N-acetyl-alpha-D-muramate in the intracellular. UDP-N-acetylmuramate:NADP+ oxidoreductase (EC 1.1.1.158), encoded by EC55989_4458 or MetaCyc_GJOM_4529_MONOMER.
- H2O + Undecaprenyl diphosphate ⇌ H(+) + ditrans,octacis-undecaprenyl phosphate + phosphate in the intracellular. undecaprenyl-diphosphate phosphohydrolase (EC 3.6.1.27), encoded by EC55989_3472 or MetaCyc_GJOM_904_MONOMER or MetaCyc_GJOM_1845_MONOMER or MetaCyc_GJOM_2479_MONOMER or MetaCyc_GJOM_3543_MONOMER.
- undecaprenyldiphosphonato-N-acetylmuramoyl-L-alanyl-D-gamma-glutamyl-L-lysyl-D-alanyl-D-alanine + UMP(2-) ⇌ UDP-N-acetyl-alpha-D-muramoyl-L-alanyl-gamma-D-glutamyl-L-lysyl-D-alanyl-D-alanine + ditrans,octacis-undecaprenyl phosphate in the intracellular. UDPMurAc(oyl-L-Ala-D-gamma-Glu-L-Lys-D-Ala-D-Ala):undecaprenyl-phosphate phospho-N-acetylmuramoyl-pentapeptide-transferase (EC 2.7.8.13), encoded by EC55989_0083.
- UDP-N-acetylmuramoyl-L-alanyl-D-glutamyl-6-carboxy-L-lysyl-D-alanyl-D-alanine + ditrans,octacis-undecaprenyl phosphate ⇌ N-acetylmuramoyl-L-alanyl-D-glutamyl-meso-2,6-diaminopimelyl-D-alanyl-D-alanine-diphosphoundecaprenol + UMP(2-) in the intracellular. UDP-N-acetylmuramoyl-L-alanyl-gamma-D-glutamyl-meso-2,6-diaminopimeloyl-D-alanyl-D-alanine:undecaprenyl-phosphate phospho-N-acetylmuramoyl-pentapeptide-transferase (EC 2.7.8.13), encoded by EC55989_0083 or MetaCyc_GJOM_87_MONOMER.
- H(+) + N-acetylmuramoyl-L-alanyl-D-glutamyl-meso-2,6-diaminopimelyl-D-alanyl-D-alanine-diphosphoundecaprenyl-N-acetylglucosamine + UDP ⇌ N-acetylmuramoyl-L-alanyl-D-glutamyl-meso-2,6-diaminopimelyl-D-alanyl-D-alanine-diphosphoundecaprenol + UDP-N-acetyl-alpha-D-glucosamine(2-) in the intracellular. UDP-N-acetyl-D-glucosamine:undecaprenyl-diphospho-N-acetylmuramoyl-L-alanyl-gamma-D-glutamyl-meso-2,6-diaminopimeloyl-D-alanyl-D-alanine 4-beta-N-acetylglucosaminlytransferase (EC 2.4.1.227), encoded by EC55989_0086 or MetaCyc_GJOM_90_MONOMER.
- UDP-N-acetyl-alpha-D-glucosamine(2-) + phosphoenolpyruvate ⇌ UDP-N-acetyl-3-O-(1-carboxylatovinyl)-alpha-D-glucosamine + phosphate in the intracellular. Phosphoenolpyruvate:UDP-N-acetyl-D-glucosamine 1-carboxyvinyl-transferase (EC 2.5.1.7), encoded by EC55989_3607 or MetaCyc_GJOM_3681_MONOMER.
- H(+) + undecaprenyldiphosphonato-N-acetyl-(N-acetylglucosaminyl)muramoyl-L-alanyl-gamma-D-glutamyl-L-lysyl-D-alanyl-D-alanine + UDP ⇌ undecaprenyldiphosphonato-N-acetylmuramoyl-L-alanyl-D-gamma-glutamyl-L-lysyl-D-alanyl-D-alanine + UDP-N-acetyl-alpha-D-glucosamine(2-) in the intracellular. UDP-N-acetyl-D-glucosamine:N-acetyl-alpha-D-muramyl(oyl-L-Ala-gamma-D-Glu-L-Lys-D-Ala-D-Ala)-diphosphoundecaprenol 4-beta-N-acetylglucosaminlytransferase (EC 2.4.1.227), encoded by EC55989_0086 or MetaCyc_GJOM_90_MONOMER.

Genes: EC55989_0082, MetaCyc_GJOM_86_MONOMER, EC55989_0081, MetaCyc_GJOM_85_MONOMER, EC55989_0087, MetaCyc_GJOM_91_MONOMER, EC55989_0084, MetaCyc_GJOM_88_MONOMER, EC55989_0088, EC55989_0386, MetaCyc_GJOM_92_MONOMER, MetaCyc_GJOM_390_MONOMER, EC55989_3607, MetaCyc_GJOM_3681_MONOMER, EC55989_4458, MetaCyc_GJOM_4529_MONOMER, EC55989_3472, MetaCyc_GJOM_904_MONOMER, MetaCyc_GJOM_1845_MONOMER, MetaCyc_GJOM_2479_MONOMER, MetaCyc_GJOM_3543_MONOMER, EC55989_0086, MetaCyc_GJOM_90_MONOMER, EC55989_0083, MetaCyc_GJOM_87_MONOMER

Subsystem: Peptidoglycan biosynthesis